One subsystem of EMBL GEMs Lactobacillus dextrinicus DSM 20335, a genome-scale metabolic model of Lactobacillus dextrinicus DSM 20335: 6 reactions and 4 genes.
The model file names no subsystems; reactions are grouped by the subsystem or pathway that their identifiers have in BiGG, VMH, KEGG or MetaCyc, so a group may be only a fragment of its pathway.

1. Calcium transport via ABC system, EC 3.6.3.8
   ATP [cytosol] + H2O [cytosol] + Calcium [extracellular space] -> ADP [cytosol] + Calcium [cytosol] + H+ [cytosol] + Phosphate [cytosol]
   Genes: WP_057757278.1

2. Cytochrome oxidase bd (ubiquinol-8: 2 protons) (periplasm)
   2 H+ [cytosol] + 0.5 O2 [cytosol] + Ubiquinol-8 [cytosol] -> H2O [cytosol] + Ubiquinone-8 [cytosol] + 2 H+ [periplasm]

3. Glucose dehydrogenase (ubiquinone-8 as acceptor) (periplasm)
   Ubiquinone-8 [cytosol] + D-Glucose [periplasm] + H2O [periplasm] -> Ubiquinol-8 [cytosol] + D-Gluconate [periplasm] + H+ [periplasm]

4. Pyruvate oxidase
   H2O + Pyruvate + Ubiquinone-8 -> Acetate + CO2 + Ubiquinol-8  (cytosol)
   Genes: WP_057755591.1

5. Succinate dehyrdogenase
   FADH2 + Ubiquinone-8 -> FAD + Ubiquinol-8  (cytosol)

6. Thioredoxin reductase (NADPH), EC 1.8.1.9
   H+ + NADPH + Oxidized thioredoxin -> NADP+ + Reduced thioredoxin  (cytosol)
   Genes: WP_057757181.1 or WP_057757434.1

Genes: WP_057757278.1, WP_057755591.1, WP_057757181.1, WP_057757434.1

Subsystem: Oxidative Phosphorylation